eciML1515 (ecModels, model): Transport (part 2 of 4)
Organism: Escherichia coli str. K-12 substr. MG1655
488 reactions and 215 genes.
The model file names no subsystems; reactions are grouped by the subsystem or pathway that their identifiers have in BiGG, VMH, KEGG or MetaCyc, so a group may be only a fragment of its pathway.

reaction | equation | compartment | EC | gene rule | PMID
Glycine betaine transport via ABC system (periplasm) (arm) | ATP [cytosol] + H2O [cytosol] + Glycine betaine [periplasm] => pmet_GLYBabcpp [cytosol] | several | - | (osmF and yehX and yehY and yehW) or (proV and proX and proW) | -
5'-nucleotidase (dIMP) (periplasm) (No1) | 1.8618e-07 prot_P07024 [cytosol] + pmet_NTD12pp [periplasm] => Deoxyinosine [periplasm] + Phosphate [periplasm] | several | - | ushA | -
5'-nucleotidase (dIMP) (periplasm) (No2) | 2.7503e-06 prot_P0AE22 [cytosol] + pmet_NTD12pp [periplasm] => Deoxyinosine [periplasm] + Phosphate [periplasm] | several | - | aphA | -
3'-nucleotidase (AMP) (periplasm) (No1) | 3.858e-06 prot_P08331 [cytosol] + pmet_3NTD7pp [periplasm] => Adenosine [periplasm] + Phosphate [periplasm] | several | - | cpdB | -
3'-nucleotidase (AMP) (periplasm) (No2) | 7.3486e-07 prot_P00634 [cytosol] + pmet_3NTD7pp [periplasm] => Adenosine [periplasm] + Phosphate [periplasm] | several | - | phoA | -
3'-nucleotidase (CMP) (periplasm) (No1) | 3.858e-06 prot_P08331 [cytosol] + pmet_3NTD4pp [periplasm] => Cytidine [periplasm] + Phosphate [periplasm] | several | - | cpdB | -
3'-nucleotidase (CMP) (periplasm) (No2) | 7.3486e-07 prot_P00634 [cytosol] + pmet_3NTD4pp [periplasm] => Cytidine [periplasm] + Phosphate [periplasm] | several | - | phoA | -
3'-nucleotidase (UMP) (periplasm) (No1) | 3.858e-06 prot_P08331 [cytosol] + pmet_3NTD2pp [periplasm] => Uridine [periplasm] + Phosphate [periplasm] | several | - | cpdB | -
3'-nucleotidase (UMP) (periplasm) (No2) | 7.3486e-07 prot_P00634 [cytosol] + pmet_3NTD2pp [periplasm] => Uridine [periplasm] + Phosphate [periplasm] | several | - | phoA | -
3'-nucleotidase (GMP) (periplasm) (No1) | 3.858e-06 prot_P08331 [cytosol] + pmet_3NTD9pp [periplasm] => Guanosine [periplasm] + Phosphate [periplasm] | several | - | cpdB | -
3'-nucleotidase (GMP) (periplasm) (No2) | 7.3486e-07 prot_P00634 [cytosol] + pmet_3NTD9pp [periplasm] => Guanosine [periplasm] + Phosphate [periplasm] | several | - | phoA | -
2',3'-cyclic-nucleotide phosphodiesterase (AMP) (periplasm) (No1) | H2O [periplasm] + 2',3'-Cyclic AMP [periplasm] + 3.858e-06 prot_P08331 [cytosol] => H+ [periplasm] + 3 AMP [periplasm] | several | - | cpdB | -
Zinc (Zn+2) ABC transporter, efflux (periplasm) (No1) | Zinc [cytosol] + ATP [cytosol] + H2O [cytosol] + 9.7466e-07 prot_P37617 [cytosol] => H+ [cytosol] + ADP [cytosol] + Phosphate [cytosol] + Zinc [periplasm] | several | - | zntA | -
N-acetylmuramate transport via PEP:Pyr PTS (periplasm) (No1) | Phosphoenolpyruvate [cytosol] + N-Acetylmuramate [periplasm] + 1.2995e-06 prot_P08839 [cytosol] + 1.2995e-06 prot_P0AA04 [cytosol] + 1.2995e-06 prot_P69783 [cytosol] + 1.2995e-06 prot_P77272 [cytosol] => N-acetylmuramate 6-phosphate [cytosol] + Pyruvate [cytosol] | several | - | crr and ptsI and ptsH and murP | -
Spermidine transport via ABC system (periplasm) (arm) | ATP [cytosol] + Spermidine [periplasm] + H2O [cytosol] => pmet_SPMDabcpp [cytosol] | several | - | (potD and potB and potC and potA) or (ydcV and ydcU and ydcT and ydcS) | -
Hydrogenase (Demethylmenaquinone-8: 2 protons) (periplasm) (No1) | 7.8616e-06 prot_P0AAM1 [cytosol] + 7.8616e-06 prot_P0ACD8 [cytosol] + 7.8616e-06 prot_P69739 [cytosol] + pmet_HYD3pp [cytosol] => 2 H+ [periplasm] + 2-Demethylmenaquinol 8 [cytosol] | several | - | hyaB and hyaC and hyaA | -
Trimethylamine N-oxide reductase (demethylmenaquinol 8) (periplasm) (arm) | H+ [periplasm] + Trimethylamine N-oxide [periplasm] + 2-Demethylmenaquinol 8 [cytosol] => pmet_TMAOR2pp [periplasm] | several | - | (torA and torC) or (torZ and torY) | -
Trimethylamine N-oxide reductase (demethylmenaquinol 8) (periplasm) (No1) | 1.0767e-06 prot_P33225 [cytosol] + 1.0767e-06 prot_P33226 [cytosol] + pmet_TMAOR2pp [periplasm] => H2O [periplasm] + Trimethylamine [periplasm] + 2-Demethylmenaquinone 8 [cytosol] | several | - | torA and torC | -
Trimethylamine N-oxide reductase (demethylmenaquinol 8) (periplasm) (No2) | 1.0767e-06 prot_P46923 [cytosol] + 1.0767e-06 prot_P52005 [cytosol] + pmet_TMAOR2pp [periplasm] => H2O [periplasm] + Trimethylamine [periplasm] + 2-Demethylmenaquinone 8 [cytosol] | several | - | torZ and torY | -
Dimethyl sulfoxide reductase (Demethylmenaquinol 8) (periplasm) (No1) | Dimethyl sulfoxide [periplasm] + 2-Demethylmenaquinol 8 [cytosol] + 1.0767e-06 prot_P46923 [cytosol] + 1.0767e-06 prot_P52005 [cytosol] => H2O [periplasm] + Dimethyl sulfide [periplasm] + 2-Demethylmenaquinone 8 [cytosol] | several | - | torZ and torY | -
Hydrogenase (Demethylmenaquinone-8: 2 protons) (periplasm) (No2) | 7.8616e-06 prot_P0AAJ8 [cytosol] + 7.8616e-06 prot_P0ACE0 [cytosol] + 7.8616e-06 prot_P37180 [cytosol] + 7.8616e-06 prot_P69741 [cytosol] + pmet_HYD3pp [cytosol] => 2 H+ [periplasm] + 2-Demethylmenaquinol 8 [cytosol] | several | - | hybC and hybO and hybA and hybB | -
Cellobiose transport via PEPPyr PTS (arm) | Phosphoenolpyruvate [cytosol] + Cellobiose [extracellular space] => pmet_CELBpts [cytosol] | several | - | (ascF and ptsI and ptsH) or (ptsI and chbB and chbC and chbA and ptsH) | -
Maltose transport via PEP:Pyr PTS (periplasm) (No1) | Maltose [periplasm] + Phosphoenolpyruvate [cytosol] + 1.2995e-06 prot_P08839 [cytosol] + 1.2995e-06 prot_P0AA04 [cytosol] + 1.2995e-06 prot_P69783 [cytosol] + 1.2995e-06 prot_P19642 [cytosol] => Maltose 6'-phosphate [cytosol] + Pyruvate [cytosol] | several | - | malX and crr and ptsH and ptsI | -
5'-nucleotidase (IMP) (No1) | 1.8618e-07 prot_P07024 [cytosol] + pmet_NTD11pp [periplasm] => Inosine [periplasm] + Phosphate [periplasm] | several | - | ushA | -
5'-nucleotidase (IMP) (No2) | 2.7503e-06 prot_P0AE22 [cytosol] + pmet_NTD11pp [periplasm] => Inosine [periplasm] + Phosphate [periplasm] | several | - | aphA | -
Cadmium (Cd+2) ABC transporter (periplasm) (No1) | Cadmium [cytosol] + ATP [cytosol] + H2O [cytosol] + 9.7466e-07 prot_P37617 [cytosol] => H+ [cytosol] + Cadmium [periplasm] + ADP [cytosol] + Phosphate [cytosol] | several | - | zntA | -
Glycerol 2-phosphate phosphatase (periplasmic) (No1) | 2.7503e-06 prot_P0AE22 [cytosol] + pmet_G2PPpp [periplasm] => Glycerol [periplasm] + Phosphate [periplasm] | several | - | aphA | -
Glycerol 2-phosphate phosphatase (periplasmic) (No2) | 7.3486e-07 prot_P00634 [cytosol] + pmet_G2PPpp [periplasm] => Glycerol [periplasm] + Phosphate [periplasm] | several | - | phoA | -
UDPglucose pyrophosphohydrolase (No1) | H2O [periplasm] + UDPglucose [periplasm] + 1.8618e-07 prot_P07024 [cytosol] => 2 H+ [periplasm] + D-Glucose 1-phosphate [periplasm] + UMP [periplasm] | several | - | ushA | -
N-Acetyl-D-glucosamine(anhydrous)N-Acetylmuramyl-tripeptide amidase (periplasm) (No1) | 0.00090941 prot_P26365 [cytosol] + pmet_AGM3PApp [periplasm] => L-alanine-D-glutamate-meso-2,6-diaminoheptanedioate [periplasm] + N-Acetyl-D-glucosamine(anhydrous)N-Acetylmuramic acid [periplasm] | several | - | amiB | -
N-Acetyl-D-glucosamine(anhydrous)N-Acetylmuramyl-tripeptide amidase (periplasm) (No2) | 0.00090941 prot_P36548 [cytosol] + pmet_AGM3PApp [periplasm] => L-alanine-D-glutamate-meso-2,6-diaminoheptanedioate [periplasm] + N-Acetyl-D-glucosamine(anhydrous)N-Acetylmuramic acid [periplasm] | several | - | amiA | -
N-Acetyl-D-glucosamine(anhydrous)N-Acetylmuramyl-tripeptide amidase (periplasm) (No3) | 0.00090941 prot_P63883 [cytosol] + pmet_AGM3PApp [periplasm] => L-alanine-D-glutamate-meso-2,6-diaminoheptanedioate [periplasm] + N-Acetyl-D-glucosamine(anhydrous)N-Acetylmuramic acid [periplasm] | several | - | amiC | -
N-Acetyl-D-glucosamine(anhydrous)N-Acetylmuramyl-tripeptide amidase (periplasm) (No4) | 0.00090941 prot_P75820 [cytosol] + pmet_AGM3PApp [periplasm] => L-alanine-D-glutamate-meso-2,6-diaminoheptanedioate [periplasm] + N-Acetyl-D-glucosamine(anhydrous)N-Acetylmuramic acid [periplasm] | several | - | amiD | -
Glucose-1-phosphatase (No1) | 2.3742e-06 prot_P19926 [cytosol] + pmet_G1PPpp [periplasm] => D-Glucose [periplasm] + Phosphate [periplasm] | several | - | agp | -
Glucose-1-phosphatase (No2) | 7.3486e-07 prot_P00634 [cytosol] + pmet_G1PPpp [periplasm] => D-Glucose [periplasm] + Phosphate [periplasm] | several | - | phoA | -
Cardiolipin synthase (periplasmic, n-C18:0) (No1) | pmet_CLPNS180pp [periplasm] + 0.00020886 prot_P0A6H8 [cytosol] => Glycerol [periplasm] + Cardiolipin (tetraoctadecanoyl, n-C18:0) [periplasm] | several | - | clsA | -
Cardiolipin synthase (periplasmic, n-C18:0) (No2) | pmet_CLPNS180pp [periplasm] + 0.00020886 prot_P0AA84 [cytosol] => Glycerol [periplasm] + Cardiolipin (tetraoctadecanoyl, n-C18:0) [periplasm] | several | - | clsB | -
Cardiolipin synthase (periplasmic, n-C18:1) (No1) | 0.00020886 prot_P0A6H8 [cytosol] + pmet_CLPNS181pp [periplasm] => Glycerol [periplasm] + Cardiolipin (tetraoctadec-11-enoyl, n-C18:1) [periplasm] | several | - | clsA | -
Cardiolipin synthase (periplasmic, n-C18:1) (No2) | 0.00020886 prot_P0AA84 [cytosol] + pmet_CLPNS181pp [periplasm] => Glycerol [periplasm] + Cardiolipin (tetraoctadec-11-enoyl, n-C18:1) [periplasm] | several | - | clsB | -
Phosphatidylglycerol transport via ABC system (n-C16:1, periplasm) (No1) | Phosphatidylglycerol (dihexadec-9-enoyl, n-C16:1) [cytosol] + ATP [cytosol] + H2O [cytosol] + 9.7466e-07 prot_P60752 [cytosol] => H+ [cytosol] + ADP [cytosol] + Phosphate [cytosol] + Phosphatidylglycerol (dihexadec-9-enoyl, n-C16:1) [periplasm] | several | - | msbA | -
Phospholipase A1 (phosphatidylglycerol, n-C16:1) (periplasm) (No1) | H2O [periplasm] + Phosphatidylglycerol (dihexadec-9-enoyl, n-C16:1) [periplasm] + 3.3069e-06 prot_P0A921 [cytosol] => H+ [periplasm] + Hexadecenoate (n-C16:1) [periplasm] + 2-Acyl-sn-glycero-3-phosphoglycerol (n-C16:1) [periplasm] | several | - | pldA | -
Fatty-acid-CoA ligase (hexadecenoate transport via vectoral Co-A coupling) (arm) | H+ [periplasm] + ATP [cytosol] + Coenzyme A [cytosol] + Hexadecenoate (n-C16:1) [periplasm] => pmet_FACOAL161t2pp [periplasm] | several | - | fadD or fadK | -
Fatty-acid-CoA ligase (hexadecenoate transport via vectoral Co-A coupling) (No1) | 0.0095785 prot_P69451 [cytosol] + pmet_FACOAL161t2pp [periplasm] => H+ [cytosol] + Hexadecenoyl-CoA (n-C16:1CoA) [cytosol] + Diphosphate [cytosol] + AMP [cytosol] | several | - | fadD | -
Fatty-acid-CoA ligase (hexadecenoate transport via vectoral Co-A coupling) (No2) | 0.0095785 prot_P38135 [cytosol] + pmet_FACOAL161t2pp [periplasm] => H+ [cytosol] + Hexadecenoyl-CoA (n-C16:1CoA) [cytosol] + Diphosphate [cytosol] + AMP [cytosol] | several | - | fadK | -
Phospholipase A2 (phosphatidylglycerol, n-C16:1) (periplasm) (No1) | H2O [periplasm] + Phosphatidylglycerol (dihexadec-9-enoyl, n-C16:1) [periplasm] + 3.3069e-06 prot_P0A921 [cytosol] => H+ [periplasm] + 1-Acyl-sn-glycero-3-phosphoglycerol (n-C16:1) [periplasm] + Hexadecenoate (n-C16:1) [periplasm] | several | - | pldA | -
Lysophospholipase L1 (2-acylglycerophosphoglycerol, n-C16:1) (periplasm) (No1) | H2O [periplasm] + 1-Acyl-sn-glycero-3-phosphoglycerol (n-C16:1) [periplasm] + 2.4582e-08 prot_P0ADA1 [cytosol] => H+ [periplasm] + Glycerophosphoglycerol [periplasm] + Hexadecenoate (n-C16:1) [periplasm] | several | - | tesA | -
Glycerophosphodiester phosphodiesterase (Glycerophosphoglycerol) (No1) | H2O [periplasm] + Glycerophosphoglycerol [periplasm] + 8.4175e-05 prot_P09394 [cytosol] => H+ [periplasm] + Glycerol [periplasm] + Glycerol 3-phosphate [periplasm] | several | - | glpQ | -
Phosphatidylglycerophosphate transport via ABC system (n-C12:0, periplasm) (No1) | ATP [cytosol] + H2O [cytosol] + Phosphatidylglycerophosphate (didodecanoyl, n-C12:0) [cytosol] + 9.7466e-07 prot_P60752 [cytosol] => H+ [cytosol] + ADP [cytosol] + Phosphate [cytosol] + Phosphatidylglycerophosphate (didodecanoyl, n-C12:0) [periplasm] | several | - | msbA | -
Phosphatidylglycerophosphate transport via ABC system (n-C16:1, periplasm) (No1) | ATP [cytosol] + Phosphatidylglycerophosphate (dihexadec-9-enoyl, n-C16:1) [cytosol] + H2O [cytosol] + 9.7466e-07 prot_P60752 [cytosol] => H+ [cytosol] + ADP [cytosol] + Phosphate [cytosol] + Phosphatidylglycerophosphate (dihexadec-9-enoyl, n-C16:1) [periplasm] | several | - | msbA | -
Phosphatidylglycerophosphate transport via ABC system (n-C18:1, periplasm) (No1) | ATP [cytosol] + H2O [cytosol] + Phosphatidylglycerophosphate (dioctadec-11-enoyl, n-C18:1) [cytosol] + 9.7466e-07 prot_P60752 [cytosol] => H+ [cytosol] + ADP [cytosol] + Phosphate [cytosol] + Phosphatidylglycerophosphate (dioctadec-11-enoyl, n-C18:1) [periplasm] | several | - | msbA | -
Phosphatidate transport via ABC system (n-C12:0, periplasm) (No1) | ATP [cytosol] + H2O [cytosol] + 1,2-didodecanoyl-sn-glycerol 3-phosphate [cytosol] + 9.7466e-07 prot_P60752 [cytosol] => H+ [cytosol] + ADP [cytosol] + Phosphate [cytosol] + 1,2-didodecanoyl-sn-glycerol 3-phosphate [periplasm] | several | - | msbA | -
Phosphatidate phosphatase (periplasmic, n-C12:0) (No1) | H2O [periplasm] + 1,2-didodecanoyl-sn-glycerol 3-phosphate [periplasm] + 9.5785e-07 prot_P0A924 [cytosol] => 1,2-Diacyl-sn-glycerol (didodecanoyl, n-C12:0) [periplasm] + Phosphate [periplasm] | several | - | pgpB | -
Phospholipase A2 (phosphatidate, n-C12:0) (periplasm) (No1) | H2O [periplasm] + 1,2-didodecanoyl-sn-glycerol 3-phosphate [periplasm] + 3.3069e-06 prot_P0A921 [cytosol] => 1-dodecanoyl-sn-glycerol 3-phosphate [periplasm] + H+ [periplasm] + Dodecanoate (n-C12:0) [periplasm] | several | - | pldA | -
Lysophospholipase L1 (2-acylglycerophosphotidate, n-C12:0) (periplasm) (No1) | 1-dodecanoyl-sn-glycerol 3-phosphate [periplasm] + H2O [periplasm] + 2.4582e-08 prot_P0ADA1 [cytosol] => H+ [periplasm] + Dodecanoate (n-C12:0) [periplasm] + Glycerol 3-phosphate [periplasm] | several | - | tesA | -
Fatty-acid-CoA ligase (dodecanoate transport via vectoral Co-A coupling) (arm) | H+ [periplasm] + ATP [cytosol] + Dodecanoate (n-C12:0) [periplasm] + Coenzyme A [cytosol] => pmet_FACOAL120t2pp [periplasm] | several | - | fadK or fadD | -
Fatty-acid-CoA ligase (dodecanoate transport via vectoral Co-A coupling) (No1) | 0.0095785 prot_P38135 [cytosol] + pmet_FACOAL120t2pp [periplasm] => H+ [cytosol] + Dodecanoyl-CoA (n-C12:0CoA) [cytosol] + Diphosphate [cytosol] + AMP [cytosol] | several | - | fadK | -
Fatty-acid-CoA ligase (dodecanoate transport via vectoral Co-A coupling) (No2) | 0.0095785 prot_P69451 [cytosol] + pmet_FACOAL120t2pp [periplasm] => H+ [cytosol] + Dodecanoyl-CoA (n-C12:0CoA) [cytosol] + Diphosphate [cytosol] + AMP [cytosol] | several | - | fadD | -
Phospholipase A1 (phosphatidate, n-C12:0) (periplasm) (No1) | H2O [periplasm] + 1,2-didodecanoyl-sn-glycerol 3-phosphate [periplasm] + 3.3069e-06 prot_P0A921 [cytosol] => Dodecanoate (n-C12:0) [periplasm] + 2-dodecanoyl-sn-glycerol 3-phosphate [periplasm] | several | - | pldA | -
Cardiolipin synthase (periplasmic, n-C12:0) (No1) | 0.00020886 prot_P0AA84 [cytosol] + pmet_CLPNS120pp [periplasm] => Cardiolipin (tetradodecanoyl, n-C12:0) [periplasm] + Glycerol [periplasm] | several | - | clsB | -
Cardiolipin synthase (periplasmic, n-C12:0) (No2) | 0.00020886 prot_P0A6H8 [cytosol] + pmet_CLPNS120pp [periplasm] => Cardiolipin (tetradodecanoyl, n-C12:0) [periplasm] + Glycerol [periplasm] | several | - | clsA | -
Phosphatidate transport via ABC system (n-C16:0, periplasm) (No1) | 1,2-dihexadecanoyl-sn-glycerol 3-phosphate [cytosol] + ATP [cytosol] + H2O [cytosol] + 9.7466e-07 prot_P60752 [cytosol] => H+ [cytosol] + ADP [cytosol] + Phosphate [cytosol] + 1,2-dihexadecanoyl-sn-glycerol 3-phosphate [periplasm] | several | - | msbA | -
Phosphatidate phosphatase (periplasmic, n-C16:0) (No1) | H2O [periplasm] + 1,2-dihexadecanoyl-sn-glycerol 3-phosphate [periplasm] + 9.5785e-07 prot_P0A924 [cytosol] => Phosphate [periplasm] + 1,2-Diacyl-sn-glycerol (dihexadecanoyl, n-C16:0) [periplasm] | several | - | pgpB | -
Phospholipase A2 (phosphatidate, n-C16:0) (periplasm) (No1) | H2O [periplasm] + 1,2-dihexadecanoyl-sn-glycerol 3-phosphate [periplasm] + 3.3069e-06 prot_P0A921 [cytosol] => Hexadecanoate (n-C16:0) [periplasm] + H+ [periplasm] + 1-hexadecanoyl-sn-glycerol 3-phosphate [periplasm] | several | - | pldA | -
Lysophospholipase L1 (2-acylglycerophosphotidate, n-C16:0) (periplasm) (No1) | H2O [periplasm] + 1-hexadecanoyl-sn-glycerol 3-phosphate [periplasm] + 2.4582e-08 prot_P0ADA1 [cytosol] => Hexadecanoate (n-C16:0) [periplasm] + H+ [periplasm] + Glycerol 3-phosphate [periplasm] | several | - | tesA | -
Fatty-acid-CoA ligase (hexadecanoate transport via vectoral Co-A coupling) (arm) | Hexadecanoate (n-C16:0) [periplasm] + H+ [periplasm] + ATP [cytosol] + Coenzyme A [cytosol] => pmet_FACOAL160t2pp [periplasm] | several | - | fadK or fadD | -
Fatty-acid-CoA ligase (hexadecanoate transport via vectoral Co-A coupling) (No1) | pmet_FACOAL160t2pp [periplasm] + 0.0095785 prot_P38135 [cytosol] => H+ [cytosol] + Diphosphate [cytosol] + Palmitoyl-CoA (n-C16:0CoA) [cytosol] + AMP [cytosol] | several | - | fadK | -
Fatty-acid-CoA ligase (hexadecanoate transport via vectoral Co-A coupling) (No2) | pmet_FACOAL160t2pp [periplasm] + 0.0095785 prot_P69451 [cytosol] => H+ [cytosol] + Diphosphate [cytosol] + Palmitoyl-CoA (n-C16:0CoA) [cytosol] + AMP [cytosol] | several | - | fadD | -
Phospholipase A1 (phosphatidate, n-C16:0) (periplasm) (No1) | H2O [periplasm] + 1,2-dihexadecanoyl-sn-glycerol 3-phosphate [periplasm] + 3.3069e-06 prot_P0A921 [cytosol] => Hexadecanoate (n-C16:0) [periplasm] + 2-hexadecanoyl-sn-glycerol 3-phosphate [periplasm] | several | - | pldA | -
Phosphatidate transport via ABC system (n-C18:1, periplasm) (No1) | 1,2-dioctadec-11-enoyl-sn-glycerol 3-phosphate [cytosol] + ATP [cytosol] + H2O [cytosol] + 9.7466e-07 prot_P60752 [cytosol] => H+ [cytosol] + ADP [cytosol] + Phosphate [cytosol] + 1,2-dioctadec-11-enoyl-sn-glycerol 3-phosphate [periplasm] | several | - | msbA | -
Phospholipase A1 (phosphatidate, n-C18:1) (periplasm) (No1) | H2O [periplasm] + 1,2-dioctadec-11-enoyl-sn-glycerol 3-phosphate [periplasm] + 3.3069e-06 prot_P0A921 [cytosol] => Octadecenoate (n-C18:1) [periplasm] + 2-octadec-11-enoyl-sn-glycerol 3-phosphate [periplasm] | several | - | pldA | -
Fatty-acid-CoA ligase (octadecenoate transport via vectoral Co-A coupling) (arm) | Octadecenoate (n-C18:1) [periplasm] + H+ [periplasm] + ATP [cytosol] + Coenzyme A [cytosol] => pmet_FACOAL181t2pp [periplasm] | several | - | fadD or fadK | -
Fatty-acid-CoA ligase (octadecenoate transport via vectoral Co-A coupling) (No1) | 0.0095785 prot_P69451 [cytosol] + pmet_FACOAL181t2pp [periplasm] => H+ [cytosol] + Octadecenoyl-CoA (n-C18:1CoA) [cytosol] + Diphosphate [cytosol] + AMP [cytosol] | several | - | fadD | -
Fatty-acid-CoA ligase (octadecenoate transport via vectoral Co-A coupling) (No2) | 0.0095785 prot_P38135 [cytosol] + pmet_FACOAL181t2pp [periplasm] => H+ [cytosol] + Octadecenoyl-CoA (n-C18:1CoA) [cytosol] + Diphosphate [cytosol] + AMP [cytosol] | several | - | fadK | -
Phospholipase A2 (phosphatidate, n-C18:1) (periplasm) (No1) | H2O [periplasm] + 1,2-dioctadec-11-enoyl-sn-glycerol 3-phosphate [periplasm] + 3.3069e-06 prot_P0A921 [cytosol] => Octadecenoate (n-C18:1) [periplasm] + H+ [periplasm] + 1-octadec-11-enoyl-sn-glycerol 3-phosphate [periplasm] | several | - | pldA | -
Lysophospholipase L1 (2-acylglycerophosphotidate, n-C18:1) (periplasm) (No1) | H2O [periplasm] + 1-octadec-11-enoyl-sn-glycerol 3-phosphate [periplasm] + 2.4582e-08 prot_P0ADA1 [cytosol] => Octadecenoate (n-C18:1) [periplasm] + H+ [periplasm] + Glycerol 3-phosphate [periplasm] | several | - | tesA | -
Phosphatidate phosphatase (periplasmic, n-C18:1) (No1) | H2O [periplasm] + 1,2-dioctadec-11-enoyl-sn-glycerol 3-phosphate [periplasm] + 9.5785e-07 prot_P0A924 [cytosol] => 1,2-Diacyl-sn-glycerol (dioctadec-11-enoyl, n-C18:1) [periplasm] + Phosphate [periplasm] | several | - | pgpB | -
Phosphatidylglycerol phosphate phosphatase (periplasm, n-C14:0) (No1) | pmet_PGPP140pp [periplasm] + 1.1574e-05 prot_P18200 [cytosol] => Phosphatidylglycerol (ditetradecanoyl, n-C14:0) [periplasm] + Phosphate [periplasm] | several | - | pgpA | -
Phospholipase A1 (phosphatidylglycerol, n-C14:0) (periplasm) (No1) | H2O [periplasm] + Phosphatidylglycerol (ditetradecanoyl, n-C14:0) [periplasm] + 3.3069e-06 prot_P0A921 [cytosol] => H+ [periplasm] + Tetradecanoate (n-C14:0) [periplasm] + 2-Acyl-sn-glycero-3-phosphoglycerol (n-C14:0) [periplasm] | several | - | pldA | -
Fatty-acid-CoA ligase (tetradecanoate transport via vectoral Co-A coupling) (arm) | H+ [periplasm] + ATP [cytosol] + Tetradecanoate (n-C14:0) [periplasm] + Coenzyme A [cytosol] => pmet_FACOAL140t2pp [periplasm] | several | - | fadK or fadD | -
Fatty-acid-CoA ligase (tetradecanoate transport via vectoral Co-A coupling) (No1) | 0.0095785 prot_P38135 [cytosol] + pmet_FACOAL140t2pp [periplasm] => H+ [cytosol] + Tetradecanoyl-CoA (n-C14:0CoA) [cytosol] + Diphosphate [cytosol] + AMP [cytosol] | several | - | fadK | -
Fatty-acid-CoA ligase (tetradecanoate transport via vectoral Co-A coupling) (No2) | 0.0095785 prot_P69451 [cytosol] + pmet_FACOAL140t2pp [periplasm] => H+ [cytosol] + Tetradecanoyl-CoA (n-C14:0CoA) [cytosol] + Diphosphate [cytosol] + AMP [cytosol] | several | - | fadD | -
Phospholipase A2 (phosphatidylglycerol, n-C14:0) (periplasm) (No1) | H2O [periplasm] + Phosphatidylglycerol (ditetradecanoyl, n-C14:0) [periplasm] + 3.3069e-06 prot_P0A921 [cytosol] => H+ [periplasm] + Tetradecanoate (n-C14:0) [periplasm] + 1-Acyl-sn-glycero-3-phosphoglycerol (n-C14:0) [periplasm] | several | - | pldA | -
Lysophospholipase L1 (2-acylglycerophosphoglycerol, n-C14:0) (periplasm) (No1) | H2O [periplasm] + 1-Acyl-sn-glycero-3-phosphoglycerol (n-C14:0) [periplasm] + 2.4582e-08 prot_P0ADA1 [cytosol] => H+ [periplasm] + Tetradecanoate (n-C14:0) [periplasm] + Glycerophosphoglycerol [periplasm] | several | - | tesA | -
Phosphatidylglycerol phosphate phosphatase (periplasm, n-C14:0) (No2) | 9.5785e-07 prot_P0A924 [cytosol] + pmet_PGPP140pp [periplasm] => Phosphatidylglycerol (ditetradecanoyl, n-C14:0) [periplasm] + Phosphate [periplasm] | several | - | pgpB | -
Phosphatidylglycerol phosphate phosphatase (periplasm, n-C14:1) (No1) | 1.1574e-05 prot_P18200 [cytosol] + pmet_PGPP141pp [periplasm] => Phosphatidylglycerol (ditetradec-7-enoyl, n-C14:1) [periplasm] + Phosphate [periplasm] | several | - | pgpA | -
Phospholipase A1 (phosphatidylglycerol, n-C14:1) (periplasm) (No1) | H2O [periplasm] + Phosphatidylglycerol (ditetradec-7-enoyl, n-C14:1) [periplasm] + 3.3069e-06 prot_P0A921 [cytosol] => H+ [periplasm] + Tetradecenoate (n-C14:1) [periplasm] + 2-Acyl-sn-glycero-3-phosphoglycerol (n-C14:1) [periplasm] | several | - | pldA | -
Fatty-acid-CoA ligase (tetradecenoate transport via vectoral Co-A coupling) (arm) | H+ [periplasm] + ATP [cytosol] + Tetradecenoate (n-C14:1) [periplasm] + Coenzyme A [cytosol] => pmet_FACOAL141t2pp [periplasm] | several | - | fadK or fadD | -
Fatty-acid-CoA ligase (tetradecenoate transport via vectoral Co-A coupling) (No1) | 0.0095785 prot_P38135 [cytosol] + pmet_FACOAL141t2pp [periplasm] => H+ [cytosol] + Tetradecenoyl-CoA (n-C14:1CoA) [cytosol] + Diphosphate [cytosol] + AMP [cytosol] | several | - | fadK | -
Fatty-acid-CoA ligase (tetradecenoate transport via vectoral Co-A coupling) (No2) | 0.0095785 prot_P69451 [cytosol] + pmet_FACOAL141t2pp [periplasm] => H+ [cytosol] + Tetradecenoyl-CoA (n-C14:1CoA) [cytosol] + Diphosphate [cytosol] + AMP [cytosol] | several | - | fadD | -
Phospholipase A2 (phosphatidylglycerol, n-C14:1) (periplasm) (No1) | H2O [periplasm] + Phosphatidylglycerol (ditetradec-7-enoyl, n-C14:1) [periplasm] + 3.3069e-06 prot_P0A921 [cytosol] => H+ [periplasm] + Tetradecenoate (n-C14:1) [periplasm] + 1-Acyl-sn-glycero-3-phosphoglycerol (n-C14:1) [periplasm] | several | - | pldA | -
Lysophospholipase L1 (2-acylglycerophosphoglycerol, n-C14:1) (periplasm) (No1) | H2O [periplasm] + 1-Acyl-sn-glycero-3-phosphoglycerol (n-C14:1) [periplasm] + 2.4582e-08 prot_P0ADA1 [cytosol] => H+ [periplasm] + Tetradecenoate (n-C14:1) [periplasm] + Glycerophosphoglycerol [periplasm] | several | - | tesA | -
Phosphatidylglycerol phosphate phosphatase (periplasm, n-C14:1) (No2) | 9.5785e-07 prot_P0A924 [cytosol] + pmet_PGPP141pp [periplasm] => Phosphatidylglycerol (ditetradec-7-enoyl, n-C14:1) [periplasm] + Phosphate [periplasm] | several | - | pgpB | -
Phosphatidylglycerol phosphate phosphatase (periplasm, n-C16:0) (No1) | 1.1574e-05 prot_P18200 [cytosol] + pmet_PGPP160pp [periplasm] => Phosphatidylglycerol (dihexadecanoyl, n-C16:0) [periplasm] + Phosphate [periplasm] | several | - | pgpA | -
Apolipoprotein N-acyltransferase (phosphatidylglycerol, periplasm) (No1) | Applipoprotein [periplasm] + Phosphatidylglycerol (dihexadecanoyl, n-C16:0) [periplasm] + 1.7581e-07 prot_P23930 [cytosol] + 1.7581e-07 prot_P69776 [cytosol] => Lipoprotein [periplasm] + 2-Acyl-sn-glycero-3-phosphoglycerol (n-C16:0) [periplasm] | several | - | lpp and lnt | -
Phospholipase A2 (phosphatidylglycerol, n-C16:0) (periplasm) (No1) | H2O [periplasm] + Phosphatidylglycerol (dihexadecanoyl, n-C16:0) [periplasm] + 3.3069e-06 prot_P0A921 [cytosol] => Hexadecanoate (n-C16:0) [periplasm] + H+ [periplasm] + 1-Acyl-sn-glycero-3-phosphoglycerol (n-C16:0) [periplasm] | several | - | pldA | -
Lysophospholipase L1 (2-acylglycerophosphoglycerol, n-C16:0) (periplasm) (No1) | H2O [periplasm] + 1-Acyl-sn-glycero-3-phosphoglycerol (n-C16:0) [periplasm] + 2.4582e-08 prot_P0ADA1 [cytosol] => Hexadecanoate (n-C16:0) [periplasm] + H+ [periplasm] + Glycerophosphoglycerol [periplasm] | several | - | tesA | -
Phospholipase A1 (phosphatidylglycerol, n-C16:0) (periplasm) (No1) | H2O [periplasm] + Phosphatidylglycerol (dihexadecanoyl, n-C16:0) [periplasm] + 3.3069e-06 prot_P0A921 [cytosol] => Hexadecanoate (n-C16:0) [periplasm] + H+ [periplasm] + 2-Acyl-sn-glycero-3-phosphoglycerol (n-C16:0) [periplasm] | several | - | pldA | -
Phosphatidylglycerol phosphate phosphatase (periplasm, n-C16:0) (No2) | 9.5785e-07 prot_P0A924 [cytosol] + pmet_PGPP160pp [periplasm] => Phosphatidylglycerol (dihexadecanoyl, n-C16:0) [periplasm] + Phosphate [periplasm] | several | - | pgpB | -
Phosphatidylglycerol phosphate phosphatase (periplasm, n-C18:0) (No1) | 1.1574e-05 prot_P18200 [cytosol] + pmet_PGPP180pp [periplasm] => Phosphatidylglycerol (dioctadecanoyl, n-C18:0) [periplasm] + Phosphate [periplasm] | several | - | pgpA | -
Phospholipase A1 (phosphatidylglycerol, n-C18:0) (periplasm) (No1) | H2O [periplasm] + Phosphatidylglycerol (dioctadecanoyl, n-C18:0) [periplasm] + 3.3069e-06 prot_P0A921 [cytosol] => H+ [periplasm] + 2-Acyl-sn-glycero-3-phosphoglycerol (n-C18:0) [periplasm] + Octadecanoate (n-C18:0) [periplasm] | several | - | pldA | -
Fatty-acid-CoA ligase (octadecanoate transport via vectoral Co-A coupling) (arm) | H+ [periplasm] + ATP [cytosol] + Octadecanoate (n-C18:0) [periplasm] + Coenzyme A [cytosol] => pmet_FACOAL180t2pp [periplasm] | several | - | fadK or fadD | -
Fatty-acid-CoA ligase (octadecanoate transport via vectoral Co-A coupling) (No1) | 0.0095785 prot_P38135 [cytosol] + pmet_FACOAL180t2pp [periplasm] => H+ [cytosol] + Diphosphate [cytosol] + Stearoyl-CoA (n-C18:0CoA) [cytosol] + AMP [cytosol] | several | - | fadK | -
Fatty-acid-CoA ligase (octadecanoate transport via vectoral Co-A coupling) (No2) | 0.0095785 prot_P69451 [cytosol] + pmet_FACOAL180t2pp [periplasm] => H+ [cytosol] + Diphosphate [cytosol] + Stearoyl-CoA (n-C18:0CoA) [cytosol] + AMP [cytosol] | several | - | fadD | -
Phospholipase A2 (phosphatidylglycerol, n-C18:0) (periplasm) (No1) | H2O [periplasm] + Phosphatidylglycerol (dioctadecanoyl, n-C18:0) [periplasm] + 3.3069e-06 prot_P0A921 [cytosol] => H+ [periplasm] + Octadecanoate (n-C18:0) [periplasm] + 1-Acyl-sn-glycero-3-phosphoglycerol (n-C18:0) [periplasm] | several | - | pldA | -
Lysophospholipase L1 (2-acylglycerophosphoglycerol, n-C18:0) (periplasm) (No1) | H2O [periplasm] + 1-Acyl-sn-glycero-3-phosphoglycerol (n-C18:0) [periplasm] + 2.4582e-08 prot_P0ADA1 [cytosol] => H+ [periplasm] + Octadecanoate (n-C18:0) [periplasm] + Glycerophosphoglycerol [periplasm] | several | - | tesA | -
Phosphatidylglycerol phosphate phosphatase (periplasm, n-C18:0) (No2) | 9.5785e-07 prot_P0A924 [cytosol] + pmet_PGPP180pp [periplasm] => Phosphatidylglycerol (dioctadecanoyl, n-C18:0) [periplasm] + Phosphate [periplasm] | several | - | pgpB | -
Cardiolipin synthase (periplasmic, n-C16:0) (No1) | 0.00020886 prot_P0AA84 [cytosol] + pmet_CLPNS160pp [periplasm] => Glycerol [periplasm] + Cardiolipin (tetrahexadecanoyl, n-C16:0) [periplasm] | several | - | clsB | -
Cardiolipin synthase (periplasmic, n-C16:0) (No2) | 0.00020886 prot_P0A6H8 [cytosol] + pmet_CLPNS160pp [periplasm] => Glycerol [periplasm] + Cardiolipin (tetrahexadecanoyl, n-C16:0) [periplasm] | several | - | clsA | -
Cardiolipin synthase (periplasmic, n-C16:1) (No1) | 0.00020886 prot_P0A6H8 [cytosol] + pmet_CLPNS161pp [periplasm] => Cardiolipin (tetrahexadec-9-enoyl, n-C16:1) [periplasm] + Glycerol [periplasm] | several | - | clsA | -
Cardiolipin synthase (periplasmic, n-C16:1) (No2) | 0.00020886 prot_P0AA84 [cytosol] + pmet_CLPNS161pp [periplasm] => Cardiolipin (tetrahexadec-9-enoyl, n-C16:1) [periplasm] + Glycerol [periplasm] | several | - | clsB | -
Phosphatidylglycerol transport via ABC system (n-C16:0, periplasm) (No1) | ATP [cytosol] + Phosphatidylglycerol (dihexadecanoyl, n-C16:0) [cytosol] + H2O [cytosol] + 9.7466e-07 prot_P60752 [cytosol] => H+ [cytosol] + ADP [cytosol] + Phosphate [cytosol] + Phosphatidylglycerol (dihexadecanoyl, n-C16:0) [periplasm] | several | - | msbA | -
Phosphatidylglycerophosphate transport via ABC system (n-C14:0, periplasm) (No1) | ATP [cytosol] + Phosphatidylglycerophosphate (ditetradecanoyl, n-C14:0) [cytosol] + H2O [cytosol] + 9.7466e-07 prot_P60752 [cytosol] => H+ [cytosol] + ADP [cytosol] + Phosphate [cytosol] + Phosphatidylglycerophosphate (ditetradecanoyl, n-C14:0) [periplasm] | several | - | msbA | -
Hydrogenase (ubiquinone-8: 2 protons) (periplasm) (No1) | 7.8616e-06 prot_P0AAM1 [cytosol] + 7.8616e-06 prot_P0ACD8 [cytosol] + 7.8616e-06 prot_P69739 [cytosol] + pmet_HYD1pp [cytosol] => 2 H+ [periplasm] + Ubiquinol-8 [cytosol] | several | - | hyaB and hyaC and hyaA | -
Hydrogenase (ubiquinone-8: 2 protons) (periplasm) (No2) | 7.8616e-06 prot_P0AAJ8 [cytosol] + 7.8616e-06 prot_P0ACE0 [cytosol] + 7.8616e-06 prot_P37180 [cytosol] + 7.8616e-06 prot_P69741 [cytosol] + pmet_HYD1pp [cytosol] => 2 H+ [periplasm] + Ubiquinol-8 [cytosol] | several | - | hybC and hybO and hybA and hybB | -
Murein D,D-carboxypeptidase (murein5px4p) (periplasm) (No1) | pmet_MDDCP1pp [periplasm] + 1.2513e-07 prot_P0AEB2 [cytosol] => Two disacharide linked murein units, tetrapeptide corsslinked tetrapeptide (A2pm->D-ala) (middle of chain) [periplasm] + D-Alanine [periplasm] | several | - | dacA | -
Murein D,D-carboxypeptidase (murein5px4p) (periplasm) (No2) | pmet_MDDCP1pp [periplasm] + 2.4582e-08 prot_P24228 [cytosol] => Two disacharide linked murein units, tetrapeptide corsslinked tetrapeptide (A2pm->D-ala) (middle of chain) [periplasm] + D-Alanine [periplasm] | several | - | dacB | -
Murein D,D-carboxypeptidase (murein5px4p) (periplasm) (No3) | pmet_MDDCP1pp [periplasm] + 0.00010288 prot_P08506 [cytosol] => Two disacharide linked murein units, tetrapeptide corsslinked tetrapeptide (A2pm->D-ala) (middle of chain) [periplasm] + D-Alanine [periplasm] | several | - | dacC | -
Murein D,D-carboxypeptidase (murein5px4p) (periplasm) (No4) | pmet_MDDCP1pp [periplasm] + 0.00010288 prot_P33013 [cytosol] => Two disacharide linked murein units, tetrapeptide corsslinked tetrapeptide (A2pm->D-ala) (middle of chain) [periplasm] + D-Alanine [periplasm] | several | - | dacD | -
Murein D,D-carboxypeptidase (murein5px4p) (periplasm) (No5) | pmet_MDDCP1pp [periplasm] + 2.4582e-08 prot_P0AD70 [cytosol] => Two disacharide linked murein units, tetrapeptide corsslinked tetrapeptide (A2pm->D-ala) (middle of chain) [periplasm] + D-Alanine [periplasm] | several | - | ampH | -
Murein D,D-carboxypeptidase (murein5px4p) (periplasm) (No6) | pmet_MDDCP1pp [periplasm] + 2.4582e-08 prot_P77619 [cytosol] => Two disacharide linked murein units, tetrapeptide corsslinked tetrapeptide (A2pm->D-ala) (middle of chain) [periplasm] + D-Alanine [periplasm] | several | - | yfeW | -
Murein polymerizing transglycosylase (No1) | pmet_MPTG [cytosol] + 3.9683e-06 prot_P0ABG4 [cytosol] + 3.9683e-06 prot_P0AF16 [cytosol] + 3.9683e-06 prot_P46022 [cytosol] => 2 H+ [cytosol] + Two linked disacharide pentapeptide murein units (uncrosslinked, middle of chain) [periplasm] + 2 Undecaprenyl diphosphate [cytosol] | several | - | murJ and ftsW and mtgA | -
Murein polymerizing transglycosylase 2 (three linked units) (arm) | Two linked disacharide pentapeptide murein units (uncrosslinked, middle of chain) [periplasm] + Undecaprenyl-diphospho-N-acetylmuramoyl-(N-acetylglucosamine)-L-ala-D-glu-meso-2,6-diaminopimeloyl-D-ala-D-ala [cytosol] => pmet_MPTG2 [periplasm] | several | - | (mrcB and murJ and ftsW) or (murJ and ftsW and mtgA) or (mrcA and murJ and ftsW) or (pbpC and murJ and ftsW) | -
Murein polymerizing transglycosylase 2 (three linked units) (No1) | 3.9683e-06 prot_P0ABG4 [cytosol] + 3.9683e-06 prot_P0AF16 [cytosol] + 3.9683e-06 prot_P02919 [cytosol] + pmet_MPTG2 [periplasm] => H+ [cytosol] + Undecaprenyl diphosphate [cytosol] + Three linked disacharide pentapeptide murein units (uncrosslinked, middle of chain) [periplasm] | several | - | mrcB and murJ and ftsW | -
Murein polymerizing transglycosylase 2 (three linked units) (No2) | 3.9683e-06 prot_P0ABG4 [cytosol] + 3.9683e-06 prot_P0AF16 [cytosol] + 3.9683e-06 prot_P46022 [cytosol] + pmet_MPTG2 [periplasm] => H+ [cytosol] + Undecaprenyl diphosphate [cytosol] + Three linked disacharide pentapeptide murein units (uncrosslinked, middle of chain) [periplasm] | several | - | murJ and ftsW and mtgA | -